One subsystem of 1321820.5 (emmamglass/ProbioticsAndWomensHealth), a genome-scale metabolic model of Gemella bergeri ATCC 700627: 9 reactions and 6 genes.
The model file names no subsystems; reactions are grouped by the subsystem or pathway that their identifiers have in BiGG, VMH, KEGG or MetaCyc, so a group may be only a fragment of its pathway.
Identifiers like dex:HWD60_13890 are KEGG genes, often of other species, which seem to stand in for this genome's matching genes.

- Methacrylyl-CoA + H2O ⇌ (S)-3-Hydroxyisobutyryl-CoA in the cytosol. (S)-3-Hydroxyisobutyryl-CoA hydro-lyase (EC 4.2.1.17), encoded by dex:HWD60_13890.
- 2-methyl-3-hydroxy-butyryl-CoA ⇌ Tiglyl-CoA + H2O in the cytosol. Unsaturated Acyl-Coa Hydratase (EC 4.2.1.17), encoded by dex:HWD60_13890.
- Isovaleryl-CoA + FAD ⇌ FADH2 + Dimethylacryloyl-CoA in the cytosol. Isovaleryl-Coa Dehydrogenase (EC 1.3.8.4, 1.3.99.10, 1.3.99.3), encoded by got:AXE85_02410 or got:AXE85_05995.
- Dimethylacryloyl-CoA + H2O ⇌ 3-Hydroxyisovaleryl-CoA in the cytosol. Enoyl-Coa Hydratase, 3-Hydroxyisovaleryl-Coa Forming (EC 4.2.1.17), encoded by dex:HWD60_13890.
- 2-Oxoglutarate + L-Valine ⇌ L-Glutamate + 3-Methyl-2-oxobutanoate in the cytosol. Valine Transaminase (EC 2.6.1.42, 2.6.1.6), encoded by got:AXE85_03720.
- L-Isoleucine + 2-Oxoglutarate ⇌ 3MOP + L-Glutamate in the cytosol. Isoleucine Transaminase (EC 2.6.1.42), encoded by got:AXE85_03720.
- L-Leucine + 2-Oxoglutarate ⇌ 4MOP + L-Glutamate in the cytosol. BRANCHED-CHAINAMINOTRANSFERLEU-RXN (EC 2.6.1.42, 2.6.1.6, 2.6.1.67), encoded by got:AXE85_03720.
- 3-Oxo-2-methylpropanoate + H2O + NAD ⇌ Methylmalonate + NADH + 2 H+ in the cytosol. (S)-Methylmalonate semialdehyde:NAD+ oxidoreductase (EC 1.2.1.3), encoded by got:AXE85_04955.
- (2R)-3-hydroxy-2-methylpropanoate + NAD ⇌ (2S)-2-methyl-3-oxopropanoate + NADH + H+ in the cytosol. 3-Hydroxy-2-methylpropanoate:NAD+ oxidoreductase (EC 1.1.1.31, 1.1.1.35), encoded by got:AXE85_01700.

Subsystem: Valine, leucine and isoleucine degradation